One subsystem of AGORA2 Salmonella enterica subsp enterica serovar Montevideo str 42N, a genome-scale metabolic model of Salmonella enterica subsp enterica serovar Montevideo str 42N, version 2.01: 1088 reactions (part 3 of 5).

428. Donepezil Metabolite M9 diffusion extracellular to periplasm
   Donepezil Metabolite M9 [extracellular space] ⇌ Donepezil Metabolite M9 [periplasm]

429. Etravarine Dihydroxylated Glucuronide diffusion extracellular to periplasm
   Etravarine Dihydroxylated Glucuronide [extracellular space] ⇌ Etravarine Dihydroxylated Glucuronide [periplasm]

430. Glucuronate transport in via proton symport Etravarine Dihydroxylated Glucuronide, periplasmatic
   Etravarine Dihydroxylated Glucuronide [periplasm] + H+ [periplasm] → Etravarine Dihydroxylated Glucuronide [cytosol] + H+ [cytosol]

431. beta-glucuronidase reaction product export Etravarine Dihydroxylated (M4  M5  M6), periplasmatic
   Etravarine Dihydroxylated (M4, M5, M6) [cytosol] → Etravarine Dihydroxylated (M4, M5, M6) [periplasm]

432. Etravarine Dihydroxylated (M4, M5, M6) diffusion extracellular to periplasm
   Etravarine Dihydroxylated (M4, M5, M6) [extracellular space] ⇌ Etravarine Dihydroxylated (M4, M5, M6) [periplasm]

433. Dihydroxyvoriconazole Glucuronide diffusion extracellular to periplasm
   Dihydroxyvoriconazole Glucuronide [extracellular space] ⇌ Dihydroxyvoriconazole Glucuronide [periplasm]

434. Glucuronate transport in via proton symport Dihydroxyvoriconazole Glucuronide, periplasmatic
   Dihydroxyvoriconazole Glucuronide [periplasm] + H+ [periplasm] → Dihydroxyvoriconazole Glucuronide [cytosol] + H+ [cytosol]

435. beta-glucuronidase reaction product export Dihydroxyvoriconazole, periplasmatic
   Dihydroxyvoriconazole [cytosol] → Dihydroxyvoriconazole [periplasm]

436. Dihydroxyvoriconazole diffusion extracellular to periplasm
   Dihydroxyvoriconazole [extracellular space] ⇌ Dihydroxyvoriconazole [periplasm]

437. 2-deoxy-D-ribose diffusion extracellular to periplasm
   2-deoxy-D-ribose [extracellular space] ⇌ 2-deoxy-D-ribose [periplasm]

438. Deoxyribose transport via ABC system, periplasmatic
   ATP [cytosol] + 2-deoxy-D-ribose [periplasm] + H2O [cytosol] → ADP [cytosol] + 2-deoxy-D-ribose [cytosol] + H+ [cytosol] + phosphate [cytosol]

439. Deoxyuridine diffusion extracellular to periplasm
   Deoxyuridine [extracellular space] ⇌ Deoxyuridine [periplasm]

440. deoxyuridine transport in via proton symport, periplasmatic
   Deoxyuridine [periplasm] + H+ [periplasm] → Deoxyuridine [cytosol] + H+ [cytosol]

441. Dextrorphan O-Glucuronide diffusion extracellular to periplasm
   Dextrorphan O-Glucuronide [extracellular space] ⇌ Dextrorphan O-Glucuronide [periplasm]

442. Glucuronate transport in via proton symport Dextrorphan O-Glucuronide, periplasmatic
   Dextrorphan O-Glucuronide [periplasm] + H+ [periplasm] → Dextrorphan O-Glucuronide [cytosol] + H+ [cytosol]

443. beta-glucuronidase reaction product export Dextrorphan, periplasmatic
   Dextrorphan [cytosol] → Dextrorphan [periplasm]

444. Dextrorphan diffusion extracellular to periplasm
   Dextrorphan [extracellular space] ⇌ Dextrorphan [periplasm]

445. Efavirenz Glucuronide diffusion extracellular to periplasm
   Efavirenz Glucuronide [extracellular space] ⇌ Efavirenz Glucuronide [periplasm]

446. Glucuronate transport in via proton symport Efavirenz Glucuronide, periplasmatic
   Efavirenz Glucuronide [periplasm] + H+ [periplasm] → Efavirenz Glucuronide [cytosol] + H+ [cytosol]

447. beta-glucuronidase reaction product export Efavirenz, periplasmatic
   Efavirenz [cytosol] → Efavirenz [periplasm]

448. Efavirenz diffusion extracellular to periplasm
   Efavirenz [extracellular space] ⇌ Efavirenz [periplasm]

449. Eltrombopag Glucuronide (M2) diffusion extracellular to periplasm
   Eltrombopag Glucuronide (M2) [extracellular space] ⇌ Eltrombopag Glucuronide (M2) [periplasm]

450. Glucuronate transport in via proton symport Eltrombopag Glucuronide (M2), periplasmatic
   Eltrombopag Glucuronide (M2) [periplasm] + H+ [periplasm] → Eltrombopag Glucuronide (M2) [cytosol] + H+ [cytosol]

451. Eltrombopag M3 (Glucuronide Conjugate) diffusion extracellular to periplasm
   Eltrombopag M3 (Glucuronide Conjugate) [extracellular space] ⇌ Eltrombopag M3 (Glucuronide Conjugate) [periplasm]

452. Glucuronate transport in via proton symport Eltrombopag M3 (Glucuronide Conjugate), periplasmatic
   Eltrombopag M3 (Glucuronide Conjugate) [periplasm] + H+ [periplasm] → Eltrombopag M3 (Glucuronide Conjugate) [cytosol] + H+ [cytosol]

453. Eltrombopag M4 (Glucuronide Conjugate) diffusion extracellular to periplasm
   Eltrombopag M4 (Glucuronide Conjugate) [extracellular space] ⇌ Eltrombopag M4 (Glucuronide Conjugate) [periplasm]

454. Glucuronate transport in via proton symport Eltrombopag M4 (Glucuronide Conjugate), periplasmatic
   Eltrombopag M4 (Glucuronide Conjugate) [periplasm] + H+ [periplasm] → Eltrombopag M4 (Glucuronide Conjugate) [cytosol] + H+ [cytosol]

455. beta-glucuronidase reaction product export Eltrombopag, periplasmatic
   Eltrombopag [cytosol] → Eltrombopag [periplasm]

456. Eltrombopag diffusion extracellular to periplasm
   Eltrombopag [extracellular space] ⇌ Eltrombopag [periplasm]

457. 17beta-estradiol 3-glucosiduronic acid diffusion extracellular to periplasm
   17beta-estradiol 3-glucosiduronic acid [extracellular space] ⇌ 17beta-estradiol 3-glucosiduronic acid [periplasm]

458. Glucuronate transport in via proton symport estradiol-17-glucuronide, periplasmatic
   17beta-estradiol 3-glucosiduronic acid [periplasm] + H+ [periplasm] → 17beta-estradiol 3-glucosiduronic acid [cytosol] + H+ [cytosol]

459. beta-glucuronidase reaction product export estradiol, periplasmatic
   Estradiol c [cytosol] → Estradiol c [periplasm]

460. estradiol diffusion extracellular to periplasm
   Estradiol c [extracellular space] ⇌ Estradiol c [periplasm]

461. 16-Glucuronide-estriol diffusion extracellular to periplasm
   16-Glucuronide-estriol [extracellular space] ⇌ 16-Glucuronide-estriol [periplasm]

462. Glucuronate transport in via proton symport estriol-16-glucuronide, periplasmatic
   16-Glucuronide-estriol [periplasm] + H+ [periplasm] → 16-Glucuronide-estriol [cytosol] + H+ [cytosol]

463. beta-glucuronidase reaction product export estriol, periplasmatic
   Estriol c [cytosol] → Estriol c [periplasm]

464. estriol diffusion extracellular to periplasm
   Estriol c [extracellular space] ⇌ Estriol c [periplasm]

465. estrone 3-glucosiduronic acid diffusion extracellular to periplasm
   estrone 3-glucosiduronic acid [extracellular space] ⇌ estrone 3-glucosiduronic acid [periplasm]

466. Glucuronate transport in via proton symport Estrone-3-glucuronide, periplasmatic
   estrone 3-glucosiduronic acid [periplasm] + H+ [periplasm] → estrone 3-glucosiduronic acid [cytosol] + H+ [cytosol]

467. estrone diffusion extracellular to periplasm
   Estrone cytosol [extracellular space] ⇌ Estrone cytosol [periplasm]

468. beta-glucuronidase reaction product export estrone, periplasmatic
   Estrone cytosol [cytosol] → Estrone cytosol [periplasm]

469. etha[c] diffusion extracellular to periplasm
   Ethanolamine [extracellular space] ⇌ Ethanolamine [periplasm]

470. Ethanolamine transport in via proton symport, periplasmatic
   Ethanolamine [periplasm] + H+ [periplasm] → Ethanolamine [cytosol] + H+ [cytosol]

471. ethanol diffusion extracellular to periplasm
   Ethanol [extracellular space] ⇌ Ethanol [periplasm]

472. ethanol reversible transport via proton symport, periplasmatic
   Ethanol [periplasm] + H+ [periplasm] ⇌ Ethanol [cytosol] + H+ [cytosol]

473. Ezetimibe Glucuronide diffusion extracellular to periplasm
   Ezetimibe Glucuronide [extracellular space] ⇌ Ezetimibe Glucuronide [periplasm]

474. Glucuronate transport in via proton symport Ezetimibe Glucuronide, periplasmatic
   Ezetimibe Glucuronide [periplasm] + H+ [periplasm] → Ezetimibe Glucuronide [cytosol] + H+ [cytosol]

475. beta-glucuronidase reaction product export Ezetimibe, periplasmatic
   Ezetimibe [cytosol] → Ezetimibe [periplasm]

476. Ezetimibe diffusion extracellular to periplasm
   Ezetimibe [extracellular space] ⇌ Ezetimibe [periplasm]

477. 5-Fluorocytosine diffusion extracellular to periplasm
   5-Fluorocytosine [extracellular space] ⇌ 5-Fluorocytosine [periplasm]

478. 5-fluorocytosine transport via Faciliated Diffusion, periplasmatic
   5-Fluorocytosine [periplasm] ⇌ 5-Fluorocytosine [cytosol]

479. Fe2+ diffusion extracellular to periplasm
   Fe2+ [extracellular space] ⇌ Fe2+ [periplasm]

480. iron (II) transport via ABC system, periplasmatic
   ATP [cytosol] + Fe2+ [periplasm] + H2O [cytosol] → ADP [cytosol] + Fe2+ [cytosol] + H+ [cytosol] + phosphate [cytosol]

481. Fe3+ diffusion extracellular to periplasm
   Fe3+ [extracellular space] ⇌ Fe3+ [periplasm]

482. iron (III) transport via ABC system, periplasmatic, EC 3.6.3.30
   ATP [cytosol] + Fe3+ [periplasm] + H2O [cytosol] → ADP [cytosol] + Fe3+ [cytosol] + H+ [cytosol] + phosphate [cytosol]

483. Ferrichrome diffusion extracellular to periplasm
   Ferrichrome [extracellular space] ⇌ Ferrichrome [periplasm]

484. Ferrichrome transport via ABC module, periplasmatic, EC 3.6.3.34
   ATP [cytosol] + Ferrichrome [periplasm] + H2O [cytosol] → ADP [cytosol] + Ferrichrome [cytosol] + H+ [cytosol] + phosphate [cytosol]

485. Formate diffusion extracellular to periplasm
   Formate [extracellular space] ⇌ Formate [periplasm]

486. formate transport in via proton symport, periplasmatic
   Formate [periplasm] + H+ [periplasm] ⇌ Formate [cytosol] + H+ [cytosol]

487. D-Fructose diffusion extracellular to periplasm
   D-Fructose [extracellular space] ⇌ D-Fructose [periplasm]

488. D-fructose transport via PEP:Pyr PTS, periplasmatic
   D-Fructose [periplasm] + Phosphoenolpyruvate [cytosol] → D-Fructose 1-phosphate [cytosol] + Pyruvate [cytosol]

489. L-Fucose 1-phosphate diffusion extracellular to periplasm
   L-Fucose 1-phosphate [extracellular space] ⇌ L-Fucose 1-phosphate [periplasm]

490. Fucose 1-phosphate transport via phosphate antiport, periplasmatic
   L-Fucose 1-phosphate [periplasm] + 2 phosphate [cytosol] ⇌ L-Fucose 1-phosphate [cytosol] + 2 phosphate [periplasm]

491. L-fucose diffusion extracellular to periplasm
   L-fucose [extracellular space] ⇌ L-fucose [periplasm]

492. L-fucose transport via proton symport (2 per proton), periplasmatic
   2 L-fucose [periplasm] + H+ [periplasm] ⇌ 2 L-fucose [cytosol] + H+ [cytosol]

493. Fumarate diffusion extracellular to periplasm
   Fumarate [extracellular space] ⇌ Fumarate [periplasm]

494. Fumarate transport via proton symport (2 H), periplasmatic
   Fumarate [periplasm] + 2 H+ [periplasm] → Fumarate [cytosol] + 2 H+ [cytosol]

495. fumarate reversible transport via symport, periplasmatic
   Fumarate [periplasm] + H+ [periplasm] ⇌ Fumarate [cytosol] + H+ [cytosol]

496. fluvstatin-glucuronide diffusion extracellular to periplasm
   fluvstatin-glucuronide [extracellular space] ⇌ fluvstatin-glucuronide [periplasm]

497. Glucuronate transport in via proton symport fluvstatin-glucuronide, periplasmatic
   fluvstatin-glucuronide [periplasm] + H+ [periplasm] → fluvstatin-glucuronide [cytosol] + H+ [cytosol]

498. des-isopropyl-dihydro-fluvastatin-tetranor-glucuronide diffusion extracellular to periplasm
   des-isopropyl-dihydro-fluvastatin-tetranor-glucuronide [extracellular space] ⇌ des-isopropyl-dihydro-fluvastatin-tetranor-glucuronide [periplasm]

499. Glucuronate transport in via proton symport des-isopropyl-dihydro-fluvastatin-tetranor-glucuronide, periplasmatic
   des-isopropyl-dihydro-fluvastatin-tetranor-glucuronide [periplasm] + H+ [periplasm] → des-isopropyl-dihydro-fluvastatin-tetranor-glucuronide [cytosol] + H+ [cytosol]

500. beta-glucuronidase reaction product export des-isopropyl-dihydro-fluvastatin-tetranor, periplasmatic
   des-isopropyl-dihydro-fluvastatin-tetranor [cytosol] → des-isopropyl-dihydro-fluvastatin-tetranor [periplasm]

501. des-isopropyl-dihydro-fluvastatin-tetranor diffusion extracellular to periplasm
   des-isopropyl-dihydro-fluvastatin-tetranor [extracellular space] ⇌ des-isopropyl-dihydro-fluvastatin-tetranor [periplasm]

502. beta-glucuronidase reaction product export fluvastatin, periplasmatic
   fluvastatin [cytosol] → fluvastatin [periplasm]

503. fluvastatin diffusion extracellular to periplasm
   fluvastatin [extracellular space] ⇌ fluvastatin [periplasm]

504. D-Glucose 6-phosphate diffusion extracellular to periplasm
   D-Glucose 6-phosphate [extracellular space] ⇌ D-Glucose 6-phosphate [periplasm]

505. Glucose-6-phosphate transport via phosphate antiport, periplasmatic
   D-Glucose 6-phosphate [periplasm] + 2 phosphate [cytosol] → D-Glucose 6-phosphate [cytosol] + 2 phosphate [periplasm]

506. D-Galactonate diffusion extracellular to periplasm
   D-Galactonate [extracellular space] ⇌ D-Galactonate [periplasm]

507. D-galactonate transport via proton symport, reversible, periplasmatic
   D-Galactonate [periplasm] + H+ [periplasm] ⇌ D-Galactonate [cytosol] + H+ [cytosol]

508. D-Galactarate diffusion extracellular to periplasm
   D-Galactarate [extracellular space] ⇌ D-Galactarate [periplasm]

509. galactarate transport in via proton symport, periplasmatic
   D-Galactarate [periplasm] + H+ [periplasm] ⇌ D-Galactarate [cytosol] + H+ [cytosol]

510. galactitol diffusion extracellular to periplasm
   galactitol [extracellular space] ⇌ galactitol [periplasm]

511. Galactitol transport via PEP:Pyr PTS, periplasmatic
   galactitol [periplasm] + Phosphoenolpyruvate [cytosol] → Galactitol 1-phosphate [cytosol] + Pyruvate [cytosol]

512. galacturonate transport in via proton symport, periplasmatic
   D-Galacturonate [cytosol] + H+ [cytosol] ⇌ D-Galacturonate [periplasm] + H+ [periplasm]

513. D-Galacturonate diffusion extracellular to periplasm
   D-Galacturonate [extracellular space] ⇌ D-Galacturonate [periplasm]

514. D-Galactose diffusion extracellular to periplasm
   D-Galactose [extracellular space] ⇌ D-Galactose [periplasm]

515. D-galactose transport via ABC system, periplasmatic, EC 3.6.3.17
   ATP [cytosol] + D-Galactose [periplasm] + H2O [cytosol] → ADP [cytosol] + D-Galactose [cytosol] + H+ [cytosol] + phosphate [cytosol]

516. D-Galactose Transport via Proton Symport, periplasmatic
   D-Galactose [periplasm] + 2 H+ [periplasm] ⇌ D-Galactose [cytosol] + 2 H+ [cytosol]

517. D-Glucosamine diffusion extracellular to periplasm
   D-Glucosamine [extracellular space] ⇌ D-Glucosamine [periplasm]

518. D-glucosamine transport via PEP:Pyr PTS, periplasmatic
   D-Glucosamine [periplasm] + Phosphoenolpyruvate [cytosol] → D-Glucosamine 6-phosphate [cytosol] + Pyruvate [cytosol]

519. glucosamine transport (proton symport), periplasmatic
   D-Glucosamine [periplasm] + H+ [periplasm] ⇌ D-Glucosamine [cytosol] + H+ [cytosol]

520. gamma-butyrobetaine transport, periplasmatic
   gamma-butyrobetaine [cytosol] → gamma-butyrobetaine [periplasm]

521. glycolaldehyde diffusion extracellular to periplasm
   glycolaldehyde [extracellular space] ⇌ glycolaldehyde [periplasm]

522. Glycoaldehydye reversible transport, periplasmatic
   glycolaldehyde [periplasm] ⇌ glycolaldehyde [cytosol]

523. Glycocholate diffusion extracellular to periplasm
   glycocholate [extracellular space] ⇌ glycocholate [periplasm]

524. glucuronide-conjugate of 3-methoxy-acetaminophen diffusion extracellular to periplasm
   glucuronide-conjugate of 3-methoxy-acetaminophen [extracellular space] ⇌ glucuronide-conjugate of 3-methoxy-acetaminophen [periplasm]

525. Glucuronate transport in via proton symport glucuronide-conjugate of 3-methoxy-acetaminophen, periplasmatic
   glucuronide-conjugate of 3-methoxy-acetaminophen [periplasm] + H+ [periplasm] → glucuronide-conjugate of 3-methoxy-acetaminophen [cytosol] + H+ [cytosol]

526. D-gluconate diffusion extracellular to periplasm
   D-gluconate [extracellular space] ⇌ D-gluconate [periplasm]

527. D-gluconate transport via proton symport, reversible, periplasmatic
   D-gluconate [periplasm] + H+ [periplasm] ⇌ D-gluconate [cytosol] + H+ [cytosol]

528. D-glucarate(2-) diffusion extracellular to periplasm
   D-glucarate(2-) [extracellular space] ⇌ D-glucarate(2-) [periplasm]

529. glucarate transport in via proton symport, periplasmatic
   D-glucarate(2-) [periplasm] + H+ [periplasm] ⇌ D-glucarate(2-) [cytosol] + H+ [cytosol]

530. D-glucuronate diffusion extracellular to periplasm
   D-glucuronate [extracellular space] ⇌ D-glucuronate [periplasm]

531. glucuronate transport in via proton symport, periplasmatic
   D-glucuronate [periplasm] + H+ [periplasm] ⇌ D-glucuronate [cytosol] + H+ [cytosol]

532. D-glucose diffusion extracellular to periplasm
   D-glucose [extracellular space] ⇌ D-glucose [periplasm]

533. D-glucose transport via ABC system, periplasmatic, EC 3.6.3.17
   ATP [cytosol] + D-glucose [periplasm] + H2O [cytosol] → ADP [cytosol] + D-glucose [cytosol] + H+ [cytosol] + phosphate [cytosol]

534. D-glucose transport via PEP:Pyr PTS, periplasmatic
   D-glucose [periplasm] + Phosphoenolpyruvate [cytosol] → D-Glucose 6-phosphate [cytosol] + Pyruvate [cytosol]

535. D-glucose transport in via proton symport, periplasmatic
   D-glucose [periplasm] + H+ [periplasm] → D-glucose [cytosol] + H+ [cytosol]

536. L-glutamine diffusion extracellular to periplasm
   L-glutamine [extracellular space] ⇌ L-glutamine [periplasm]

537. L-glutamine transport via ABC system, periplasmatic, EC 3.6.3.21
   ATP [cytosol] + L-glutamine [periplasm] + H2O [cytosol] → ADP [cytosol] + L-glutamine [cytosol] + H+ [cytosol] + phosphate [cytosol]

538. Galantamine Glucuronide diffusion extracellular to periplasm
   Galantamine Glucuronide [extracellular space] ⇌ Galantamine Glucuronide [periplasm]

539. Glucuronate transport in via proton symport Galantamine Glucuronide, periplasmatic
   Galantamine Glucuronide [periplasm] + H+ [periplasm] → Galantamine Glucuronide [cytosol] + H+ [cytosol]

540. beta-glucuronidase reaction product export Galantamine, periplasmatic
   Galantamine [cytosol] → Galantamine [periplasm]

541. Galantamine diffusion extracellular to periplasm
   Galantamine [extracellular space] ⇌ Galantamine [periplasm]

542. L-glutamate diffusion extracellular to periplasm
   L-glutamate [extracellular space] ⇌ L-glutamate [periplasm]

543. L-glutamate transport via ABC system, periplasmatic, EC 3.6.3.21
   ATP [cytosol] + L-glutamate [periplasm] + H2O [cytosol] → ADP [cytosol] + L-glutamate [cytosol] + H+ [cytosol] + phosphate [cytosol]

544. L-glutamate transport via proton symport, reversible, periplasmatic
   L-glutamate [periplasm] + H+ [periplasm] ⇌ L-glutamate [cytosol] + H+ [cytosol]

545. Major Facilitator (Mfs) Tcdb:2.A.18.6.3, periplasmatic
   L-glutamate [periplasm] + Sodium [periplasm] → L-glutamate [cytosol] + Sodium [cytosol]

546. Glycyl-L-asparagine diffusion extracellular to periplasm
   Glycyl-L-asparagine [extracellular space] ⇌ Glycyl-L-asparagine [periplasm]

547. Glycyl-L-asparagine transport via ABC system, periplasmatic
   ATP [cytosol] + Glycyl-L-asparagine [periplasm] + H2O [cytosol] → ADP [cytosol] + Glycyl-L-asparagine [cytosol] + H+ [cytosol] + phosphate [cytosol]

548. Glycyl-L-aspartate diffusion extracellular to periplasm
   Glycyl-L-aspartate [extracellular space] ⇌ Glycyl-L-aspartate [periplasm]

549. Glycyl-L-aspartate transport via ABC system, periplasmatic
   ATP [cytosol] + Glycyl-L-aspartate [periplasm] + H2O [cytosol] → ADP [cytosol] + Glycyl-L-aspartate [cytosol] + H+ [cytosol] + phosphate [cytosol]

550. glycine betaine diffusion extracellular to periplasm
   glycine betaine [extracellular space] ⇌ glycine betaine [periplasm]

551. Glycine betaine transport via ABC system, periplasmatic
   ATP [cytosol] + glycine betaine [periplasm] + H2O [cytosol] → ADP [cytosol] + glycine betaine [cytosol] + H+ [cytosol] + phosphate [cytosol]

552. Glycerol 3-phosphate diffusion extracellular to periplasm
   Glycerol 3-phosphate [extracellular space] ⇌ Glycerol 3-phosphate [periplasm]

553. sn-Glycerol 3-phosphate transport via ABC system, periplasmatic, EC 3.6.3.20
   ATP [cytosol] + Glycerol 3-phosphate [periplasm] + H2O [cytosol] → ADP [cytosol] + Glycerol 3-phosphate [cytosol] + H+ [cytosol] + phosphate [cytosol]

554. glycerol-3-phosphate transport in via proton symport irreversible, periplasmatic
   Glycerol 3-phosphate [periplasm] + H+ [periplasm] → Glycerol 3-phosphate [cytosol] + H+ [cytosol]

555. Gly-Cys diffusion extracellular to periplasm
   Gly-Cys [extracellular space] ⇌ Gly-Cys [periplasm]

556. Gly-Cys ABC transporter, periplasmatic
   ATP [cytosol] + Gly-Cys [periplasm] + H2O [cytosol] → ADP [cytosol] + Gly-Cys [cytosol] + H+ [cytosol] + phosphate [cytosol]

557. Glycerol diffusion extracellular to periplasm
   Glycerol [extracellular space] ⇌ Glycerol [periplasm]

558. Glycerol Transport via Channel, periplasmatic
   Glycerol [cytosol] ⇌ Glycerol [periplasm]

559. Glycyl-L-glutamine diffusion extracellular to periplasm
   Glycyl-L-glutamine [extracellular space] ⇌ Glycyl-L-glutamine [periplasm]

560. Glycyl-L-glutamine transport via ABC system, periplasmatic
   ATP [cytosol] + Glycyl-L-glutamine [periplasm] + H2O [cytosol] → ADP [cytosol] + Glycyl-L-glutamine [cytosol] + H+ [cytosol] + phosphate [cytosol]

561. Glycyl-L-glutamate diffusion extracellular to periplasm
   Glycyl-L-glutamate [extracellular space] ⇌ Glycyl-L-glutamate [periplasm]

562. Glycyl-L-glutamate transport via ABC system, periplasmatic
   ATP [cytosol] + Glycyl-L-glutamate [periplasm] + H2O [cytosol] → ADP [cytosol] + Glycyl-L-glutamate [cytosol] + H+ [cytosol] + phosphate [cytosol]

563. Glycylleucine diffusion extracellular to periplasm
   Glycylleucine [extracellular space] ⇌ Glycylleucine [periplasm]

564. Transport of Glycylleucine by the Apical Pept1 Amino Acid Transporters, periplasmatic
   Glycylleucine [periplasm] + H+ [periplasm] → Glycylleucine [cytosol] + H+ [cytosol]

565. Glycyl-L-methionine diffusion extracellular to periplasm
   Glycyl-L-methionine [extracellular space] ⇌ Glycyl-L-methionine [periplasm]

566. Glycyl-L-methionine transport via ABC system, periplasmatic
   ATP [cytosol] + Glycyl-L-methionine [periplasm] + H2O [cytosol] → ADP [cytosol] + Glycyl-L-methionine [cytosol] + H+ [cytosol] + phosphate [cytosol]

567. Glycylphenylalanine diffusion extracellular to periplasm
   Glycylphenylalanine [extracellular space] ⇌ Glycylphenylalanine [periplasm]

568. Glycyl-L-phenylalanine transport via ABC system, periplasmatic
   ATP [cytosol] + Glycylphenylalanine [periplasm] + H2O [cytosol] → ADP [cytosol] + Glycylphenylalanine [cytosol] + H+ [cytosol] + phosphate [cytosol]

569. Glycylproline diffusion extracellular to periplasm
   Glycylproline [extracellular space] ⇌ Glycylproline [periplasm]

570. Glycyl-L-proline transport via ABC system, periplasmatic
   ATP [cytosol] + Glycylproline [periplasm] + H2O [cytosol] → ADP [cytosol] + Glycylproline [cytosol] + H+ [cytosol] + phosphate [cytosol]

571. Glycyl-L-tyrosine diffusion extracellular to periplasm
   Glycyl-L-tyrosine [extracellular space] ⇌ Glycyl-L-tyrosine [periplasm]

572. Glycyl-L-tyrosine transport via ABC system, periplasmatic
   ATP [cytosol] + Glycyl-L-tyrosine [periplasm] + H2O [cytosol] → ADP [cytosol] + Glycyl-L-tyrosine [cytosol] + H+ [cytosol] + phosphate [cytosol]

573. Glycine diffusion extracellular to periplasm
   Glycine [extracellular space] ⇌ Glycine [periplasm]

574. Glycine Reversible Transport via Proton Symport, periplasmatic
   Glycine [periplasm] + H+ [periplasm] ⇌ Glycine [cytosol] + H+ [cytosol]

575. Gemfibrozil 1-O-Beta-Glucuronide diffusion extracellular to periplasm
   Gemfibrozil 1-O-Beta-Glucuronide [extracellular space] ⇌ Gemfibrozil 1-O-Beta-Glucuronide [periplasm]

576. Glucuronate transport in via proton symport Gemfibrozil 1-O-Beta-Glucuronide, periplasmatic
   Gemfibrozil 1-O-Beta-Glucuronide [periplasm] + H+ [periplasm] → Gemfibrozil 1-O-Beta-Glucuronide [cytosol] + H+ [cytosol]

577. M3 Glucuronide diffusion extracellular to periplasm
   M3 Glucuronide [extracellular space] ⇌ M3 Glucuronide [periplasm]

578. Glucuronate transport in via proton symport M3 Glucuronide, periplasmatic
   M3 Glucuronide [periplasm] + H+ [periplasm] → M3 Glucuronide [cytosol] + H+ [cytosol]

579. beta-glucuronidase reaction product export Gemfibrozil M3 (Benzoic Acid Metabolite), periplasmatic
   Gemfibrozil M3 (Benzoic Acid Metabolite) [cytosol] → Gemfibrozil M3 (Benzoic Acid Metabolite) [periplasm]

580. Gemfibrozil M3 (Benzoic Acid Metabolite) diffusion extracellular to periplasm
   Gemfibrozil M3 (Benzoic Acid Metabolite) [extracellular space] ⇌ Gemfibrozil M3 (Benzoic Acid Metabolite) [periplasm]

581. M2 Glucuronide diffusion extracellular to periplasm
   M2 Glucuronide [extracellular space] ⇌ M2 Glucuronide [periplasm]

582. Glucuronate transport in via proton symport M2 Glucuronide, periplasmatic
   M2 Glucuronide [periplasm] + H+ [periplasm] → M2 Glucuronide [cytosol] + H+ [cytosol]

583. beta-glucuronidase reaction product export Gemfibrozil M2 (Benzyl Alcohol Metabolite), periplasmatic
   Gemfibrozil M2 (Benzyl Alcohol Metabolite) [cytosol] → Gemfibrozil M2 (Benzyl Alcohol Metabolite) [periplasm]

584. Gemfibrozil M2 (Benzyl Alcohol Metabolite) diffusion extracellular to periplasm
   Gemfibrozil M2 (Benzyl Alcohol Metabolite) [extracellular space] ⇌ Gemfibrozil M2 (Benzyl Alcohol Metabolite) [periplasm]

585. M1 Glucuronide diffusion extracellular to periplasm
   M1 Glucuronide [extracellular space] ⇌ M1 Glucuronide [periplasm]

586. Glucuronate transport in via proton symport M1 Glucuronide, periplasmatic
   M1 Glucuronide [periplasm] + H+ [periplasm] → M1 Glucuronide [cytosol] + H+ [cytosol]

587. beta-glucuronidase reaction product export Gemfibrozil M1 (4-Ring Hydroxylated Metabolite), periplasmatic
   Gemfibrozil M1 (4-Ring Hydroxylated Metabolite) [cytosol] → Gemfibrozil M1 (4-Ring Hydroxylated Metabolite) [periplasm]

588. Gemfibrozil M1 (4-Ring Hydroxylated Metabolite) diffusion extracellular to periplasm
   Gemfibrozil M1 (4-Ring Hydroxylated Metabolite) [extracellular space] ⇌ Gemfibrozil M1 (4-Ring Hydroxylated Metabolite) [periplasm]

589. beta-glucuronidase reaction product export Gemfibrozil, periplasmatic
   Gemfibrozil [cytosol] → Gemfibrozil [periplasm]

590. Gemfibrozil diffusion extracellular to periplasm
   Gemfibrozil [extracellular space] ⇌ Gemfibrozil [periplasm]

591. Guanosine diffusion extracellular to periplasm
   Guanosine [extracellular space] ⇌ Guanosine [periplasm]

592. Guanosine Transport in via Proton Symport Reversible, periplasmatic
   Guanosine [periplasm] + H+ [periplasm] ⇌ Guanosine [cytosol] + H+ [cytosol]

593. glucuronide-thiomethyl-acetaminophen conjugate diffusion extracellular to periplasm
   glucuronide-thiomethyl-acetaminophen conjugate [extracellular space] ⇌ glucuronide-thiomethyl-acetaminophen conjugate [periplasm]

594. Glucuronate transport in via proton symport glucuronide-thiomethyl-acetaminophen conjugate, periplasmatic
   glucuronide-thiomethyl-acetaminophen conjugate [periplasm] + H+ [periplasm] → glucuronide-thiomethyl-acetaminophen conjugate [cytosol] + H+ [cytosol]

595. Water diffusion extracellular to periplasm
   H2O [extracellular space] ⇌ H2O [periplasm]

596. H2O Transport via Diffusion, periplasmatic
   H2O [periplasm] ⇌ H2O [cytosol]

597. Hydrogen sulfide diffusion extracellular to periplasm
   Hydrogen sulfide [extracellular space] ⇌ Hydrogen sulfide [periplasm]

598. h2s transport (diffusion), periplasmatic
   Hydrogen sulfide [periplasm] ⇌ Hydrogen sulfide [cytosol]

599. Hexadecanoate (n-C16:0) diffusion extracellular to periplasm
   Hexadecanoate (n-C16:0) [extracellular space] ⇌ Hexadecanoate (n-C16:0) [periplasm]

600. Hexadecanoate transport via proton symport, periplasmatic
   H+ [periplasm] + Hexadecanoate (n-C16:0) [periplasm] → H+ [cytosol] + Hexadecanoate (n-C16:0) [cytosol]

601. Mercury (Hg+2) ABC transporter, periplasmatic
   ATP [cytosol] + H2O [cytosol] + Hg2+ [cytosol] → ADP [cytosol] + H+ [cytosol] + Hg2+ [periplasm] + phosphate [cytosol]

602. Hg2+ diffusion extracellular to periplasm
   Hg2+ [extracellular space] ⇌ Hg2+ [periplasm]

603. L-histidine diffusion extracellular to periplasm
   L-histidine [extracellular space] ⇌ L-histidine [periplasm]

604. Transport of L-Histidine by Y+ Transporter, periplasmatic
   L-histidine [cytosol] ⇌ L-histidine [periplasm]

605. L-histidine transport via ABC system, periplasmatic, EC 3.6.3.21
   ATP [cytosol] + H2O [cytosol] + L-histidine [periplasm] → ADP [cytosol] + H+ [cytosol] + L-histidine [cytosol] + phosphate [cytosol]

606. L histidine transport in via proton symport, periplasmatic
   H+ [periplasm] + L-histidine [periplasm] → H+ [cytosol] + L-histidine [cytosol]

607. Hesperetin 3,7-Diglucuronide diffusion extracellular to periplasm
   Hesperetin 3,7-Diglucuronide [extracellular space] ⇌ Hesperetin 3,7-Diglucuronide [periplasm]

608. Glucuronate transport in via proton symport Hesperetin 3 7-Diglucuronide, periplasmatic
   H+ [periplasm] + Hesperetin 3,7-Diglucuronide [periplasm] → H+ [cytosol] + Hesperetin 3,7-Diglucuronide [cytosol]

609. Hesperetin 3-O-Glucuronide 7-Sulfate diffusion extracellular to periplasm
   Hesperetin 3-O-Glucuronide 7-Sulfate [extracellular space] ⇌ Hesperetin 3-O-Glucuronide 7-Sulfate [periplasm]

610. Glucuronate transport in via proton symport Hesperetin 3-O-Glucuronide 7-Sulfate, periplasmatic
   H+ [periplasm] + Hesperetin 3-O-Glucuronide 7-Sulfate [periplasm] → H+ [cytosol] + Hesperetin 3-O-Glucuronide 7-Sulfate [cytosol]

611. Hesperetin 3-O-Glucuronide (Aglycone Of Hesperidin) diffusion extracellular to periplasm
   Hesperetin 3-O-Glucuronide (Aglycone Of Hesperidin) [extracellular space] ⇌ Hesperetin 3-O-Glucuronide (Aglycone Of Hesperidin) [periplasm]

612. Glucuronate transport in via proton symport Hesperetin 3-O-Glucuronide (Aglycone Of Hesperidin), periplasmatic
   H+ [periplasm] + Hesperetin 3-O-Glucuronide (Aglycone Of Hesperidin) [periplasm] → H+ [cytosol] + Hesperetin 3-O-Glucuronide (Aglycone Of Hesperidin) [cytosol]

613. beta-glucuronidase reaction product export Hesperetin 3-O-Glucuronide (Aglycone Of Hesperidin), periplasmatic
   Hesperetin 3-O-Glucuronide (Aglycone Of Hesperidin) [cytosol] → Hesperetin 3-O-Glucuronide (Aglycone Of Hesperidin) [periplasm]

614. beta-glucuronidase reaction product export Hesperetin 3-O-Sulfate, periplasmatic
   Hesperetin 3-O-Sulfate [cytosol] → Hesperetin 3-O-Sulfate [periplasm]

615. Hesperetin 3-O-Sulfate diffusion extracellular to periplasm
   Hesperetin 3-O-Sulfate [extracellular space] ⇌ Hesperetin 3-O-Sulfate [periplasm]

616. Hesperetin 7-O-Glucuronide 3-Sulfate diffusion extracellular to periplasm
   Hesperetin 7-O-Glucuronide 3-Sulfate [extracellular space] ⇌ Hesperetin 7-O-Glucuronide 3-Sulfate [periplasm]

617. Glucuronate transport in via proton symport Hesperetin 7-O-Glucuronide 3-Sulfate, periplasmatic
   H+ [periplasm] + Hesperetin 7-O-Glucuronide 3-Sulfate [periplasm] → H+ [cytosol] + Hesperetin 7-O-Glucuronide 3-Sulfate [cytosol]

618. Hesperetin 7-O-Glucuronide (Aglycone Of Hesperidin) diffusion extracellular to periplasm
   Hesperetin 7-O-Glucuronide (Aglycone Of Hesperidin) [extracellular space] ⇌ Hesperetin 7-O-Glucuronide (Aglycone Of Hesperidin) [periplasm]

619. Glucuronate transport in via proton symport Hesperetin 7-O-Glucuronide (Aglycone Of Hesperidin), periplasmatic
   H+ [periplasm] + Hesperetin 7-O-Glucuronide (Aglycone Of Hesperidin) [periplasm] → H+ [cytosol] + Hesperetin 7-O-Glucuronide (Aglycone Of Hesperidin) [cytosol]

620. beta-glucuronidase reaction product export Hesperetin 7-O-Glucuronide (Aglycone Of Hesperidin), periplasmatic
   Hesperetin 7-O-Glucuronide (Aglycone Of Hesperidin) [cytosol] → Hesperetin 7-O-Glucuronide (Aglycone Of Hesperidin) [periplasm]

621. beta-glucuronidase reaction product export Hesperetin 7-O-Sulfate, periplasmatic
   Hesperetin 7-O-Sulfate [cytosol] → Hesperetin 7-O-Sulfate [periplasm]

622. Hesperetin 7-O-Sulfate diffusion extracellular to periplasm
   Hesperetin 7-O-Sulfate [extracellular space] ⇌ Hesperetin 7-O-Sulfate [periplasm]

623. beta-glucuronidase reaction product export Hesperetin, periplasmatic
   Hesperetin [cytosol] → Hesperetin [periplasm]

624. Hesperetin diffusion extracellular to periplasm
   Hesperetin [extracellular space] ⇌ Hesperetin [periplasm]

625. Hypoxanthine diffusion extracellular to periplasm
   Hypoxanthine [extracellular space] ⇌ Hypoxanthine [periplasm]

626. Hypoxanthine transport irreversible, periplasmatic
   Hypoxanthine [periplasm] → Hypoxanthine [cytosol]

627. proton diffusion extracellular to periplasm
   H+ [extracellular space] ⇌ H+ [periplasm]

628. ibuprofen acyl glucuronide diffusion extracellular to periplasm
   ibuprofen acyl glucuronide [extracellular space] ⇌ ibuprofen acyl glucuronide [periplasm]

629. Glucuronate transport in via proton symport ibuprofen acyl glucuronide, periplasmatic
   H+ [periplasm] + ibuprofen acyl glucuronide [periplasm] → H+ [cytosol] + ibuprofen acyl glucuronide [cytosol]

630. beta-glucuronidase reaction product export ibuprofen-S, periplasmatic
   ibuprofen-S [cytosol] → ibuprofen-S [periplasm]

631. ibuprofen-S diffusion extracellular to periplasm
   ibuprofen-S [extracellular space] ⇌ ibuprofen-S [periplasm]

632. L-Idonate diffusion extracellular to periplasm
   L-Idonate [extracellular space] ⇌ L-Idonate [periplasm]

633. L-idonate transport via proton symport, reversible, periplasmatic, EC 3.6.3
   H+ [periplasm] + L-Idonate [periplasm] ⇌ H+ [cytosol] + L-Idonate [cytosol]

634. L-isoleucine diffusion extracellular to periplasm
   L-isoleucine [extracellular space] ⇌ L-isoleucine [periplasm]

635. L-isoleucine transport via ABC system, periplasmatic
   ATP [cytosol] + H2O [cytosol] + L-isoleucine [periplasm] → ADP [cytosol] + H+ [cytosol] + L-isoleucine [cytosol] + phosphate [cytosol]

636. L-isoleucine reversible transport via proton symport, periplasmatic
   H+ [periplasm] + L-isoleucine [periplasm] ⇌ H+ [cytosol] + L-isoleucine [cytosol]

637. Indomethacin Glucuronide diffusion extracellular to periplasm
   Indomethacin Glucuronide [extracellular space] ⇌ Indomethacin Glucuronide [periplasm]

638. Glucuronate transport in via proton symport Indomethacin Glucuronide, periplasmatic
   H+ [periplasm] + Indomethacin Glucuronide [periplasm] → H+ [cytosol] + Indomethacin Glucuronide [cytosol]

639. beta-glucuronidase reaction product export Indomethacin, periplasmatic
   Indomethacin [cytosol] → Indomethacin [periplasm]

640. Indomethacin diffusion extracellular to periplasm
   Indomethacin [extracellular space] ⇌ Indomethacin [periplasm]

641. Inosine diffusion extracellular to periplasm
   Inosine [extracellular space] ⇌ Inosine [periplasm]

642. Inosine Transport in via Proton Symport, Reversible, periplasmatic
   H+ [periplasm] + Inosine [periplasm] ⇌ H+ [cytosol] + Inosine [cytosol]

643. Indanyl Glucuronide M1 diffusion extracellular to periplasm
   Indanyl Glucuronide M1 [extracellular space] ⇌ Indanyl Glucuronide M1 [periplasm]

644. Glucuronate transport in via proton symport Indanyl Glucuronide M1, periplasmatic
   H+ [periplasm] + Indanyl Glucuronide M1 [periplasm] → H+ [cytosol] + Indanyl Glucuronide M1 [cytosol]

645. beta-glucuronidase reaction product export Indinavir, periplasmatic
   Indinavir [cytosol] → Indinavir [periplasm]

646. Indinavir diffusion extracellular to periplasm
   Indinavir [extracellular space] ⇌ Indinavir [periplasm]

647. Isoniazid diffusion extracellular to periplasm
   Isoniazid [extracellular space] ⇌ Isoniazid [periplasm]

648. Isoniazid permease, periplasmatic
   Isoniazid [periplasm] ⇌ Isoniazid [cytosol]

Subsystem: Transport, periplasmatic